# Microbial metabolism in diverse environments - Hyphococcus formosus
KEGG pathway hfo01120
Organism: Hyphococcus formosus (Prokaryotes > Bacteria > Alphaproteobacteria > Hyphococcus)
Projected from a reference pathway through KEGG orthologs, so not all of it need apply to this organism.
Only part of this genome's gene assignments is listed here.
Class: Pathway map

Pentose phosphate pathway, non-oxidative phase, fructose-6P => ribose-5P (module M00007, complete in this genome):
1. D-Fructose 6-phosphate + D-Glyceraldehyde 3-phosphate <=> D-Erythrose 4-phosphate + D-Xylulose 5-phosphate (R01067, EC 2.2.1.1). Catalysed by transketolase: tkt (ABFZ83_10410).
2. D-Erythrose 4-phosphate + D-Fructose 6-phosphate <=> Sedoheptulose 7-phosphate + D-Glyceraldehyde 3-phosphate. Sedoheptulose 7-phosphate + D-Glyceraldehyde 3-phosphate <=> D-Erythrose 4-phosphate + D-Fructose 6-phosphate (R08575, EC 2.2.1.2). Catalysed by transaldolase: fsa (ABFZ83_03835).
3. Sedoheptulose 7-phosphate + D-Glyceraldehyde 3-phosphate <=> D-Ribose 5-phosphate + D-Xylulose 5-phosphate (R01641, EC 2.2.1.1). Catalysed by transketolase: tkt.
4. D-Xylulose 5-phosphate <=> D-Ribulose 5-phosphate. D-Ribulose 5-phosphate <=> D-Xylulose 5-phosphate (R01529, EC 5.1.3.1). Catalysed by ribulose-phosphate 3-epimerase: rpe (ABFZ83_00095).
5. D-Ribulose 5-phosphate <=> D-Ribose 5-phosphate. D-Ribose 5-phosphate <=> D-Ribulose 5-phosphate (R01056, EC 5.3.1.6). Catalysed by ribose 5-phosphate isomerase A: rpiA (ABFZ83_09525).

Methylcitrate cycle (module M00982, complete in this genome):
1. Oxaloacetate + Propanoyl-CoA <=> 2-Methylcitrate. 2-Methylcitrate + CoA <=> Propanoyl-CoA + Oxaloacetate + H2O (R00931, EC 2.3.3.5). Catalysed by 2-methylcitrate synthase: ABFZ83_02855.
2. 2-Methylcitrate <=> 2-Methyl-trans-aconitate. Reaction R11263.
3. 2-Methyl-trans-aconitate <=> (Z)-But-2-ene-1,2,3-tricarboxylate. Reaction R11264.
Alternative to steps 2-3: 2-Methylcitrate <=> (Z)-But-2-ene-1,2,3-tricarboxylate. 2-Methylcitrate <=> (Z)-But-2-ene-1,2,3-tricarboxylate + H2O (R04424, EC 4.2.1.79). Catalysed by 2-methylcitrate dehydratase: ABFZ83_02835.
4. (Z)-But-2-ene-1,2,3-tricarboxylate <=> (2S,3R)-3-Hydroxybutane-1,2,3-tricarboxylate. (2S,3R)-3-Hydroxybutane-1,2,3-tricarboxylate <=> (Z)-But-2-ene-1,2,3-tricarboxylate + H2O (R04425, EC 4.2.1.99). Catalysed by aconitate hydratase A / 2-methylisocitrate dehydratase: acnA (ABFZ83_09550).
5. (2S,3R)-3-Hydroxybutane-1,2,3-tricarboxylate <=> Succinate. (2S,3R)-3-Hydroxybutane-1,2,3-tricarboxylate <=> Pyruvate + Succinate (R00409, EC 4.1.3.30). Catalysed by isocitrate/methylisocitrate lyase: aceA (ABFZ83_11310); methylisocitrate lyase: prpB (ABFZ83_02845).
6. Succinate <=> Fumarate. Quinone + Succinate <=> Hydroquinone + Fumarate (R02164, EC 1.3.5.1). Catalysed by succinate dehydrogenase flavoprotein subunit: sdhA (ABFZ83_13055); succinate dehydrogenase cytochrome b subunit: sdhC (ABFZ83_13065); succinate dehydrogenase membrane anchor subunit: sdhD (ABFZ83_13060).
7. Fumarate <=> (S)-Malate. (S)-Malate <=> Fumarate + H2O (R01082, EC 4.2.1.2). Catalysed by fumarate hydratase, class II: fumC (ABFZ83_08485).
8. (S)-Malate <=> Oxaloacetate. (S)-Malate + NAD+ <=> Oxaloacetate + NADH + H+ (R00342, EC 1.1.1.37). Catalysed by malate dehydrogenase: mdh (ABFZ83_12910).

Entner-Doudoroff pathway, glucose-6P => glyceraldehyde-3P + pyruvate (module M00008, complete in this genome):
1. beta-D-Glucose 6-phosphate <=> D-Glucono-1,5-lactone 6-phosphate. beta-D-Glucose 6-phosphate + NADP+ <=> D-Glucono-1,5-lactone 6-phosphate + NADPH + H+ (R02736, EC 1.1.1.363, 1.1.1.49). Catalysed by glucose-6-phosphate 1-dehydrogenase: zwf (ABFZ83_02425), zwf (ABFZ83_09185).
2. D-Glucono-1,5-lactone 6-phosphate <=> 6-Phospho-D-gluconate. D-Glucono-1,5-lactone 6-phosphate + H2O <=> 6-Phospho-D-gluconate (R02035, EC 3.1.1.31). Catalysed by 6-phosphogluconolactonase: pgl (ABFZ83_02430).
3. 6-Phospho-D-gluconate <=> 2-Dehydro-3-deoxy-6-phospho-D-gluconate. 6-Phospho-D-gluconate <=> 2-Dehydro-3-deoxy-6-phospho-D-gluconate + H2O (R02036, EC 4.2.1.12). Catalysed by phosphogluconate dehydratase: edd (ABFZ83_02435), edd (ABFZ83_09180).
4. 2-Dehydro-3-deoxy-6-phospho-D-gluconate <=> D-Glyceraldehyde 3-phosphate + Pyruvate (R05605, EC 4.1.2.14). Catalysed by 2-dehydro-3-deoxyphosphogluconate aldolase / (4S)-4-hydroxy-2-oxoglutarate aldolase: eda (ABFZ83_02440).

Catechol ortho-cleavage, catechol => 3-oxoadipate (module M00568, complete in this genome):
1. Catechol <=> cis,cis-Muconate. Reaction R00817.
2. cis,cis-Muconate <=> (S)-5-Oxo-2,5-dihydrofuran-2-acetate. Reaction R06989.
3. (S)-5-Oxo-2,5-dihydrofuran-2-acetate <=> 2-Oxo-2,3-dihydrofuran-5-acetate (R06990, EC 5.3.3.4). Catalysed by muconolactone D-isomerase: catC (ABFZ83_14205).
4. 2-Oxo-2,3-dihydrofuran-5-acetate <=> 3-Oxoadipate. 2-Oxo-2,3-dihydrofuran-5-acetate + H2O <=> 3-Oxoadipate (R02991, EC 3.1.1.24). Catalysed by 3-oxoadipate enol-lactonase: pcaD (ABFZ83_14185).

CAM (Crassulacean acid metabolism), light (module M00169, complete in this genome):
1. (S)-Malate <=> Pyruvate + CO2. (S)-Malate + NADP+ <=> Pyruvate + CO2 + NADPH + H+ (R00216, EC 1.1.1.40). Catalysed by malate dehydrogenase (oxaloacetate-decarboxylating)(NADP+): ABFZ83_11625.
2. Pyruvate <=> Phosphoenolpyruvate. ATP + Pyruvate + Orthophosphate <=> AMP + Phosphoenolpyruvate + Diphosphate (R00206, EC 2.7.9.1). Catalysed by pyruvate, orthophosphate dikinase: ppdK (ABFZ83_00955).

Reductive pentose phosphate cycle (Calvin cycle) (module M00165, partly present):
1. CO2 + D-Ribulose 1,5-bisphosphate <=> 3-Phospho-D-glycerate. Reaction R00024.
2. 3-Phospho-D-glycerate <=> 3-Phospho-D-glyceroyl phosphate. Reaction R01512.
3. 3-Phospho-D-glyceroyl phosphate <=> D-Glyceraldehyde 3-phosphate. D-Glyceraldehyde 3-phosphate + Orthophosphate + NAD+ <=> 3-Phospho-D-glyceroyl phosphate + NADH + H+ (R01061, EC 1.2.1.12). Catalysed by glyceraldehyde 3-phosphate dehydrogenase (phosphorylating): gap (ABFZ83_10405).
4. D-Glyceraldehyde 3-phosphate <=> Glycerone phosphate (R01015, EC 5.3.1.1). Catalysed by triosephosphate isomerase (TIM): tpiA (ABFZ83_04195).
5. D-Glyceraldehyde 3-phosphate + Glycerone phosphate <=> D-Fructose 1,6-bisphosphate. D-Fructose 1,6-bisphosphate <=> Glycerone phosphate + D-Glyceraldehyde 3-phosphate (R01068, EC 4.1.2.13). Catalysed by fructose-bisphosphate aldolase, class I: ABFZ83_10395.
6. D-Fructose 1,6-bisphosphate <=> D-Fructose 6-phosphate. D-Fructose 1,6-bisphosphate + H2O <=> D-Fructose 6-phosphate + Orthophosphate (R00762, EC 3.1.3.11). Catalysed by fructose-1,6-bisphosphatase II / sedoheptulose-1,7-bisphosphatase: glpX (ABFZ83_03955).
7. D-Fructose 6-phosphate + D-Glyceraldehyde 3-phosphate <=> D-Erythrose 4-phosphate + D-Xylulose 5-phosphate. Reaction R01067 (tkt), as in step 1 of module M00007.
8. D-Erythrose 4-phosphate + Glycerone phosphate <=> Sedoheptulose 1,7-bisphosphate. Sedoheptulose 1,7-bisphosphate <=> Glycerone phosphate + D-Erythrose 4-phosphate (R01829, EC 4.1.2.13). Catalysed by fructose-bisphosphate aldolase, class I: ABFZ83_10395.
9. From the product of step 7: D-Erythrose 4-phosphate + D-Fructose 6-phosphate <=> Sedoheptulose 7-phosphate + D-Glyceraldehyde 3-phosphate. Reaction R08575 (fsa), as in step 2 of module M00007.
10. From the product of step 8: Sedoheptulose 1,7-bisphosphate <=> Sedoheptulose 7-phosphate. Sedoheptulose 1,7-bisphosphate + H2O <=> Sedoheptulose 7-phosphate + Orthophosphate (R01845, EC 3.1.3.11, 3.1.3.37). Catalysed by fructose-1,6-bisphosphatase II / sedoheptulose-1,7-bisphosphatase: glpX.
11. Sedoheptulose 7-phosphate + D-Glyceraldehyde 3-phosphate <=> D-Ribose 5-phosphate + D-Xylulose 5-phosphate. Reaction R01641 (tkt), as in step 3 of module M00007.
12. D-Ribose 5-phosphate <=> D-Ribulose 5-phosphate. Reaction R01056 (rpiA), as in step 5 of module M00007.
13. From the product of step 11: D-Xylulose 5-phosphate <=> D-Ribulose 5-phosphate. Reaction R01529 (rpe), as in step 4 of module M00007.
14. D-Ribulose 5-phosphate <=> D-Ribulose 1,5-bisphosphate. Reaction R01523.

Pentose phosphate pathway (Pentose phosphate cycle) (module M00004, partly present):
1. beta-D-Glucose 6-phosphate <=> D-Glucono-1,5-lactone 6-phosphate. Reaction R02736 (zwf), as in step 1 of module M00008. Alternatively: beta-D-Glucose 6-phosphate + NAD+ <=> D-Glucono-1,5-lactone 6-phosphate + NADH + H+ (R10907, EC 1.1.1.363). Catalysed by glucose-6-phosphate 1-dehydrogenase: zwf.
2. D-Glucono-1,5-lactone 6-phosphate <=> 6-Phospho-D-gluconate. Reaction R02035 (pgl), as in step 2 of module M00008.
3. 6-Phospho-D-gluconate <=> D-Ribulose 5-phosphate. Reaction R01528 or R10221.
4. D-Ribulose 5-phosphate <=> D-Xylulose 5-phosphate. Reaction R01529 (rpe), as in step 4 of module M00007.
5. From the product of step 3: D-Ribulose 5-phosphate <=> D-Ribose 5-phosphate. Reaction R01056 (rpiA), as in step 5 of module M00007.
6. D-Ribose 5-phosphate + D-Xylulose 5-phosphate <=> Sedoheptulose 7-phosphate + D-Glyceraldehyde 3-phosphate. Reaction R01641 (tkt), as in step 3 of module M00007.
7. Sedoheptulose 7-phosphate + D-Glyceraldehyde 3-phosphate <=> D-Erythrose 4-phosphate + D-Fructose 6-phosphate. Reaction R08575 (fsa), as in step 2 of module M00007.
8. D-Erythrose 4-phosphate + D-Xylulose 5-phosphate <=> D-Fructose 6-phosphate + D-Glyceraldehyde 3-phosphate. Reaction R01067 (tkt), as in step 1 of module M00007.
9. D-Fructose 6-phosphate <=> alpha-D-Glucose 6-phosphate. alpha-D-Glucose 6-phosphate <=> D-Fructose 6-phosphate (R13199, EC 5.3.1.9). Catalysed by glucose-6-phosphate isomerase: pgi (ABFZ83_14010).
10. alpha-D-Glucose 6-phosphate <=> beta-D-Glucose 6-phosphate (R02739, EC 5.3.1.9). Catalysed by glucose-6-phosphate isomerase: pgi.

Reductive citrate cycle (Arnon-Buchanan cycle) (module M00173, partly present):
1. Acetyl-CoA <=> Pyruvate. Reaction R01196 or R10866.
2. Pyruvate <=> Phosphoenolpyruvate. Reaction R00206 (ppdK), as in step 2 of module M00169.
3. Phosphoenolpyruvate <=> Oxaloacetate. Reaction R00345.
4. Oxaloacetate <=> (S)-Malate. Reaction R00342 (mdh), as in step 8 of module M00982.
5. (S)-Malate <=> Fumarate. Reaction R01082 (fumC), as in step 7 of module M00982.
6. Fumarate <=> Succinate. Reaction R02164 (sdhA, sdhC, sdhD), as in step 6 of module M00982.
7. Succinate <=> Succinyl-CoA. ATP + Succinate + CoA <=> ADP + Orthophosphate + Succinyl-CoA (R00405, EC 6.2.1.5). Catalysed by succinyl-CoA synthetase alpha subunit: sucD (ABFZ83_10555); succinyl-CoA synthetase beta subunit: sucC (ABFZ83_10575).
8. Succinyl-CoA <=> 2-Oxoglutarate. Reaction R01197.
9. 2-Oxoglutarate <=> Isocitrate. Isocitrate + NADP+ <=> 2-Oxoglutarate + CO2 + NADPH + H+ (R00267, EC 1.1.1.42). Catalysed by isocitrate dehydrogenase: ABFZ83_01045.
10. Isocitrate <=> cis-Aconitate. Isocitrate <=> cis-Aconitate + H2O (R01900, EC 4.2.1.3). Catalysed by aconitate hydratase A / 2-methylisocitrate dehydratase: acnA.
11. cis-Aconitate <=> Citrate. Citrate <=> cis-Aconitate + H2O (R01325, EC 4.2.1.3). Catalysed by aconitate hydratase A / 2-methylisocitrate dehydratase: acnA.
12. Citrate <=> (3S)-Citryl-CoA. Reaction R01322.
13. (3S)-Citryl-CoA <=> Oxaloacetate + Acetyl-CoA. Reaction R00354.

Further reactions:
Acetyl-CoA <=> Malonyl-CoA. ATP + Acetyl-CoA + HCO3- <=> ADP + Orthophosphate + Malonyl-CoA (R00742, EC 6.4.1.2). Catalysed by acetyl-CoA carboxylase, biotin carboxylase subunit: accC (ABFZ83_01480); acetyl-CoA carboxylase carboxyl transferase subunit beta: accD (ABFZ83_11195); acetyl-CoA carboxylase biotin carboxyl carrier protein: accB (ABFZ83_01485).
3-Hydroxypropionyl-CoA <=> Propenoyl-CoA. 3-Hydroxypropionyl-CoA <=> Propenoyl-CoA + H2O (R03045, EC 4.2.1.17). Catalysed by 3-hydroxyacyl-CoA dehydrogenase / enoyl-CoA hydratase / 3-hydroxybutyryl-CoA epimerase: ABFZ83_05200.
Crotonoyl-CoA <=> (S)-3-Hydroxybutanoyl-CoA. (S)-3-Hydroxybutanoyl-CoA <=> Crotonoyl-CoA + H2O (R03026, EC 4.2.1.17). Catalysed by 3-hydroxyacyl-CoA dehydrogenase / enoyl-CoA hydratase / 3-hydroxybutyryl-CoA epimerase: ABFZ83_05200.
(S)-3-Hydroxybutanoyl-CoA <=> Acetoacetyl-CoA. (S)-3-Hydroxybutanoyl-CoA + NAD+ <=> Acetoacetyl-CoA + NADH + H+ (R01975, EC 1.1.1.35). Catalysed by 3-hydroxyacyl-CoA dehydrogenase / enoyl-CoA hydratase / 3-hydroxybutyryl-CoA epimerase: ABFZ83_05200.
Acetoacetyl-CoA <=> Acetyl-CoA. 2 Acetyl-CoA <=> CoA + Acetoacetyl-CoA (R00238, EC 2.3.1.16, 2.3.1.9). Catalysed by acetyl-CoA C-acetyltransferase: ABFZ83_03320; acetyl-CoA acyltransferase: ABFZ83_09660.
Oxaloacetate + Acetyl-CoA <=> Citrate. Citrate + CoA <=> Acetyl-CoA + H2O + Oxaloacetate (R00351, EC 2.3.3.1, 2.3.3.5). Catalysed by citrate synthase: gltA (ABFZ83_04135); 2-methylcitrate synthase: ABFZ83_02855.
Isocitrate <=> Oxalosuccinate. Isocitrate + NADP+ <=> Oxalosuccinate + NADPH + H+ (R01899, EC 1.1.1.42). Catalysed by isocitrate dehydrogenase: ABFZ83_01045.
Oxalosuccinate <=> 2-Oxoglutarate. Oxalosuccinate <=> 2-Oxoglutarate + CO2 (R00268, EC 1.1.1.42). Catalysed by isocitrate dehydrogenase: ABFZ83_01045.
2-Oxoglutarate <=> L-Glutamate. L-Glutamate + NADP+ + H2O <=> 2-Oxoglutarate + Ammonia + NADPH + H+ (R00248, EC 1.4.1.13, 1.4.1.4). Catalysed by glutamate dehydrogenase (NADP+): gdhA (ABFZ83_05050); glutamate synthase (NADPH) large chain: gltB (ABFZ83_02960).
5-Aminopentanoate <=> 5-Oxopentanoate. 5-Aminopentanoate + 2-Oxoglutarate <=> 5-Oxopentanoate + L-Glutamate (R02274, EC 2.6.1.48). Catalysed by 4-aminobutyrate aminotransferase / (S)-3-amino-2-methylpropionate transaminase / 5-aminovalerate transaminase: gabT (ABFZ83_07340).
Glutaryl-CoA <=> Crotonoyl-CoA. Glutaryl-CoA + Electron-transferring flavoprotein <=> Crotonoyl-CoA + Reduced electron-transferring flavoprotein + CO2 (R02488, EC 1.3.8.6). Catalysed by glutaryl-CoA dehydrogenase: ABFZ83_03325.
L-Lysine <=> D-Lysine (R00460, EC 5.1.1.10). Catalysed by amino-acid racemase: ABFZ83_05955.
Glycine <=> L-Serine. 5,10-Methylenetetrahydrofolate + Glycine + H2O <=> Tetrahydrofolate + L-Serine (R00945, EC 2.1.2.1). Catalysed by glycine hydroxymethyltransferase: glyA (ABFZ83_06795).
2-Phospho-D-glycerate <=> Phosphoenolpyruvate. 2-Phospho-D-glycerate <=> Phosphoenolpyruvate + H2O (R00658, EC 4.2.1.11). Catalysed by enolase 1/2/3: eno (ABFZ83_05385).
5-Carboxy-2-pentenoyl-CoA <=> (3S)-3-Hydroxyadipyl-CoA. 5-Carboxy-2-pentenoyl-CoA + H2O <=> (3S)-3-Hydroxyadipyl-CoA (R06942, EC 4.2.1.17). Catalysed by 3-hydroxyacyl-CoA dehydrogenase / enoyl-CoA hydratase / 3-hydroxybutyryl-CoA epimerase: ABFZ83_05200.
(3S)-3-Hydroxyadipyl-CoA <=> 3-Oxoadipyl-CoA. (3S)-3-Hydroxyadipyl-CoA + NAD+ <=> 3-Oxoadipyl-CoA + NADH + H+ (R06941, EC 1.1.1.35). Catalysed by 3-hydroxyacyl-CoA dehydrogenase / enoyl-CoA hydratase / 3-hydroxybutyryl-CoA epimerase: ABFZ83_05200.
3-Oxoadipyl-CoA <=> Succinyl-CoA. Succinyl-CoA + Acetyl-CoA <=> CoA + 3-Oxoadipyl-CoA (R00829, EC 2.3.1.16, 2.3.1.174). Catalysed by acetyl-CoA acyltransferase: ABFZ83_09660; 3-oxoadipyl-CoA thiolase: pcaF (ABFZ83_14190).
Acetate <=> Acetyl-CoA. ATP + Acetate + CoA <=> AMP + Diphosphate + Acetyl-CoA (R00235, EC 6.2.1.1). Catalysed by acetyl-CoA synthetase: acs (ABFZ83_05345).
10-Formyltetrahydrofolate <=> 5,10-Methenyltetrahydrofolate. 5,10-Methenyltetrahydrofolate + H2O <=> 10-Formyltetrahydrofolate + H+ (R01655, EC 3.5.4.9). Catalysed by methylenetetrahydrofolate dehydrogenase (NADP+) / methenyltetrahydrofolate cyclohydrolase: folD (ABFZ83_00085).
5,10-Methenyltetrahydrofolate <=> 5,10-Methylenetetrahydrofolate. 5,10-Methylenetetrahydrofolate + NADP+ <=> 5,10-Methenyltetrahydrofolate + NADPH (R01220, EC 1.5.1.5). Catalysed by methylenetetrahydrofolate dehydrogenase (NADP+) / methenyltetrahydrofolate cyclohydrolase: folD.
5,10-Methylenetetrahydrofolate <=> 5-Methyltetrahydrofolate. 5-Methyltetrahydrofolate + NAD+ <=> 5,10-Methylenetetrahydrofolate + NADH + H+ (R07168, EC 1.5.1.54). Catalysed by methylenetetrahydrofolate reductase (NADH): metF (ABFZ83_14395).
(2R)-3-Sulfolactate <=> 3-Sulfopyruvate. (2R)-3-Sulfolactate + NAD+ <=> 3-Sulfopyruvate + NADH + H+ (R07136, EC 1.1.1.37). Catalysed by malate dehydrogenase: mdh.
4-Phospho-L-aspartate <=> L-Aspartate 4-semialdehyde. L-Aspartate 4-semialdehyde + Orthophosphate + NADP+ <=> 4-Phospho-L-aspartate + NADPH + H+ (R02291, EC 1.2.1.11). Catalysed by aspartate-semialdehyde dehydrogenase: ABFZ83_10595.
2-Dehydro-3-deoxy-D-gluconate <=> 2-Dehydro-3-deoxy-6-phospho-D-gluconate. ATP + 2-Dehydro-3-deoxy-D-gluconate <=> ADP + 2-Dehydro-3-deoxy-6-phospho-D-gluconate (R01541, EC 2.7.1.45). Catalysed by 2-dehydro-3-deoxygluconokinase: ABFZ83_00395.
Sulfate <=> Adenylyl sulfate. ATP + Sulfate <=> Diphosphate + Adenylyl sulfate (R00529, EC 2.7.7.4). Catalysed by bifunctional enzyme CysN/CysC: cysN (ABFZ83_02815); sulfate adenylyltransferase subunit 2: cysD (ABFZ83_02820).
Adenylyl sulfate <=> 3'-Phosphoadenylyl sulfate. ATP + Adenylyl sulfate <=> ADP + 3'-Phosphoadenylyl sulfate (R00509, EC 2.7.1.25). Catalysed by bifunctional enzyme CysN/CysC: cysN.
3-(Methylthio)propanoyl-CoA <=> 3-(Methylthio)acryloyl-CoA. 3-(Methylthio)propanoyl-CoA + Acceptor <=> 3-(Methylthio)acryloyl-CoA + Reduced acceptor (R11130, EC 1.3.99.41). Catalysed by 3-(methylsulfanyl)propanoyl-CoA dehydrogenase: ABFZ83_09140.
Carbazole <=> 2'-Aminobiphenyl-2,3-diol. Carbazole + Oxygen + NADH + H+ <=> 2'-Aminobiphenyl-2,3-diol + NAD+ (R05414, EC 1.14.12.22). Catalysed by carbazole 1,9a-dioxygenase ferredoxin component: ABFZ83_14180.
Carbazole <=> 2'-Aminobiphenyl-2,3-diol. Carbazole + NADPH + H+ + Oxygen <=> 2'-Aminobiphenyl-2,3-diol + NADP+ (R09512, EC 1.14.12.22). Catalysed by carbazole 1,9a-dioxygenase ferredoxin component: ABFZ83_14180.
Fumarate + Acetoacetate <=> 4-Fumarylacetoacetate. Acetoacetate + Fumarate <=> 4-Fumarylacetoacetate + H2O (R01364, EC 3.7.1.2). Catalysed by fumarylacetoacetate (FAA) hydrolase: ABFZ83_01805.
(S)-Malate <=> Glyoxylate. (S)-Malate + CoA <=> Acetyl-CoA + H2O + Glyoxylate (R00472, EC 2.3.3.9). Catalysed by malate synthase: aceB (ABFZ83_09540).
Pyruvate <=> Phosphoenolpyruvate. ATP + Pyruvate <=> ADP + Phosphoenolpyruvate (R00200, EC 2.7.1.40). Catalysed by pyruvate kinase: pyk (ABFZ83_01735).
Pyruvate <=> Acetyl-CoA. Pyruvate + CoA + NAD+ <=> Acetyl-CoA + CO2 + NADH + H+ (R00209, EC 1.2.1.104). Catalysed by pyruvate dehydrogenase E1 component subunit alpha: pdhA (ABFZ83_05370); dihydrolipoyl dehydrogenase: lpdA (ABFZ83_01280), lpdA (ABFZ83_04080), lpdA (ABFZ83_10540).
L-Glutamate <=> L-Glutamine. 2 L-Glutamate + NADP+ <=> L-Glutamine + 2-Oxoglutarate + NADPH + H+ (R00114, EC 1.4.1.13). Catalysed by glutamate synthase (NADPH) large chain: gltB.
2-Oxoglutarate <=> Succinyl-CoA. 2-Oxoglutarate + CoA + NAD+ <=> Succinyl-CoA + CO2 + NADH + H+ (R08549, EC 1.2.1.105). Catalysed by dihydrolipoyl dehydrogenase: lpdA; 2-oxoglutarate dehydrogenase E2 component (dihydrolipoamide succinyltransferase): odhB (ABFZ83_10545).
4-Aminobutanoate <=> Succinate semialdehyde. 4-Aminobutanoate + 2-Oxoglutarate <=> Succinate semialdehyde + L-Glutamate (R01648, EC 2.6.1.19). Catalysed by 4-aminobutyrate aminotransferase: gabT (ABFZ83_03815); 4-aminobutyrate aminotransferase / (S)-3-amino-2-methylpropionate transaminase / 5-aminovalerate transaminase: gabT.
L-Glutamate <=> L-Glutamyl-tRNA(Glu). tRNA(Glu) + L-Glutamate + ATP <=> L-Glutamyl-tRNA(Glu) + Diphosphate + AMP (R05578, EC 6.1.1.17). Catalysed by glutamyl-tRNA synthetase: gltX (ABFZ83_04140), gltX (ABFZ83_08665).
5-Aminolevulinate <=> Porphobilinogen. 2 5-Aminolevulinate <=> Porphobilinogen + 2 H2O (R00036, EC 4.2.1.24). Catalysed by porphobilinogen synthase: hemB (ABFZ83_02075).
Porphobilinogen <=> Hydroxymethylbilane. 4 Porphobilinogen + H2O <=> Hydroxymethylbilane + 4 Ammonia (R00084, EC 2.5.1.61). Catalysed by hydroxymethylbilane synthase: hemC (ABFZ83_12750).
Uroporphyrinogen III <=> Precorrin 2. 2 S-Adenosyl-L-methionine + Uroporphyrinogen III <=> 2 S-Adenosyl-L-homocysteine + Precorrin 2 (R03194, EC 2.1.1.107). Catalysed by uroporphyrin-III C-methyltransferase / precorrin-2 dehydrogenase / sirohydrochlorin ferrochelatase: cysG (ABFZ83_13795).
Precorrin 2 <=> Sirohydrochlorin. Precorrin 2 + NAD+ <=> Sirohydrochlorin + NADH + H+ (R03947, EC 1.3.1.76). Catalysed by uroporphyrin-III C-methyltransferase / precorrin-2 dehydrogenase / sirohydrochlorin ferrochelatase: cysG.
Isocitrate <=> Glyoxylate. Isocitrate <=> Succinate + Glyoxylate (R00479, EC 4.1.3.1). Catalysed by isocitrate/methylisocitrate lyase: aceA.
3-Phospho-D-glycerate <=> 3-Phosphonooxypyruvate. 3-Phospho-D-glycerate + NAD+ <=> 3-Phosphonooxypyruvate + NADH + H+ (R01513, EC 1.1.1.95). Catalysed by D-3-phosphoglycerate dehydrogenase / 2-oxoglutarate reductase: serA (ABFZ83_10255).
L-Serine <=> O-Acetyl-L-serine. L-Serine + Acetyl-CoA <=> O-Acetyl-L-serine + CoA (R00586, EC 2.3.1.30). Catalysed by serine O-acetyltransferase: cysE (ABFZ83_14720).
L-Serine <=> 5,10-Methylenetetrahydromethanopterin. L-Serine + 5,6,7,8-Tetrahydromethanopterin <=> 5,10-Methylenetetrahydromethanopterin + Glycine + H2O (R09099, EC 2.1.2.1). Catalysed by glycine hydroxymethyltransferase: glyA.
2-Phospho-D-glycerate <=> 3-Phospho-D-glycerate (R01518, EC 5.4.2.11). Catalysed by 2,3-bisphosphoglycerate-dependent phosphoglycerate mutase: gpmA (ABFZ83_10425).
alpha-D-Glucose 6-phosphate <=> beta-D-Fructose 6-phosphate (R02740, EC 5.3.1.9). Catalysed by glucose-6-phosphate isomerase: pgi.
4-Maleylacetoacetate <=> 4-Fumarylacetoacetate (R03181, EC 5.2.1.2). Catalysed by maleylacetoacetate isomerase: maiA (ABFZ83_01320).
S-(Hydroxymethyl)glutathione <=> S-Formylglutathione. S-(Hydroxymethyl)glutathione + NAD+ <=> S-Formylglutathione + NADH + H+ (R06983, EC 1.1.1.284). Catalysed by S-(hydroxymethyl)glutathione dehydrogenase / alcohol dehydrogenase: ABFZ83_05265.
S-Formylglutathione <=> Formate. S-Formylglutathione + H2O <=> Formate + Glutathione (R00527, EC 3.1.2.12). Catalysed by S-formylglutathione hydrolase: fghA (ABFZ83_05260).
3-Hydroxypimeloyl-CoA <=> 3-Oxopimeloyl-CoA. 3-Hydroxypimeloyl-CoA + NAD+ <=> 3-Oxopimeloyl-CoA + NADH + H+ (R05305, EC 1.1.1.35). Catalysed by 3-hydroxyacyl-CoA dehydrogenase / enoyl-CoA hydratase / 3-hydroxybutyryl-CoA epimerase: ABFZ83_05200.
3-Oxopimeloyl-CoA <=> Glutaryl-CoA. 3-Oxopimeloyl-CoA + CoA <=> Glutaryl-CoA + Acetyl-CoA (R05586, EC 2.3.1.16). Catalysed by acetyl-CoA acyltransferase: ABFZ83_09660.
Urea <=> HCO3- + Ammonia. Urea + 2 H2O <=> HCO3- + 2 Ammonia (R13420, EC 3.5.1.5). Catalysed by urease subunit alpha: ureC (ABFZ83_00440).
3'-Phosphoadenylyl sulfate <=> Adenylyl sulfate. 3'-Phosphoadenylyl sulfate + H2O <=> Adenylyl sulfate + Orthophosphate (R00508, EC 3.1.3.7). Catalysed by 3'(2'), 5'-bisphosphate nucleotidase: cysQ (ABFZ83_08575).
O-Succinyl-L-homoserine + Hydrogen sulfide <=> L-Homocysteine + Succinate (R01288, EC 2.5.1.48). Catalysed by cystathionine gamma-synthase: metB (ABFZ83_02975).
D-Glucose 1-phosphate <=> UDP-glucose. UTP + D-Glucose 1-phosphate <=> Diphosphate + UDP-glucose (R00289, EC 2.7.7.9). Catalysed by UTP--glucose-1-phosphate uridylyltransferase: galU (ABFZ83_03765).
O-Phospho-L-serine <=> L-Serine. O-Phospho-L-serine + H2O <=> L-Serine + Orthophosphate (R00582, EC 3.1.3.3). Catalysed by phosphoserine phosphatase: serB (ABFZ83_08420).
(R)-Lactate <=> Pyruvate. (R)-Lactate + NAD+ <=> Pyruvate + NADH + H+ (R00704, EC 1.1.1.28). Catalysed by D-lactate dehydrogenase (quinone): dld (ABFZ83_09220).
Ethanol <=> Acetaldehyde. Ethanol + NAD+ <=> Acetaldehyde + NADH + H+ (R00754, EC 1.1.1.1). Catalysed by S-(hydroxymethyl)glutathione dehydrogenase / alcohol dehydrogenase: ABFZ83_05265.
D-Fructose 1-phosphate <=> Glycerone phosphate. D-Fructose 1-phosphate <=> Glycerone phosphate + D-Glyceraldehyde (R02568, EC 4.1.2.13). Catalysed by fructose-bisphosphate aldolase, class I: ABFZ83_10395.
beta-D-Glucose <=> beta-D-Glucose 6-phosphate. ATP + beta-D-Glucose <=> ADP + beta-D-Glucose 6-phosphate (R01600, EC 2.7.1.2). Catalysed by glucokinase: glk (ABFZ83_07645).
alpha-D-Glucose <=> alpha-D-Glucose 6-phosphate. ATP + alpha-D-Glucose <=> ADP + alpha-D-Glucose 6-phosphate (R01786, EC 2.7.1.2). Catalysed by glucokinase: glk.
Pyridoxamine <=> Pyridoxal. Pyridoxamine + H2O + Oxygen <=> Pyridoxal + Ammonia + Hydrogen peroxide (R01710, EC 1.4.3.5). Catalysed by pyridoxamine 5'-phosphate oxidase: pdxH (ABFZ83_14495).
Pyridoxine <=> Pyridoxal. Pyridoxine + Oxygen <=> Pyridoxal + Hydrogen peroxide (R01711, EC 1.4.3.5). Catalysed by pyridoxamine 5'-phosphate oxidase: pdxH.
O-Phospho-L-homoserine <=> L-Threonine. O-Phospho-L-homoserine + H2O <=> L-Threonine + Orthophosphate (R01466, EC 4.2.3.1). Catalysed by threonine synthase: ABFZ83_04595.
LL-2,6-Diaminoheptanedioate <=> meso-2,6-Diaminoheptanedioate (R02735, EC 5.1.1.7). Catalysed by diaminopimelate epimerase: dapF (ABFZ83_09565).
meso-2,6-Diaminoheptanedioate <=> L-Lysine. meso-2,6-Diaminoheptanedioate <=> L-Lysine + CO2 (R00451, EC 4.1.1.20). Catalysed by diaminopimelate decarboxylase: lysA (ABFZ83_13310).
7-Methyl-3-oxo-6-octenoyl-CoA <=> 5-Methylhex-4-enoyl-CoA + Acetyl-CoA. 7-Methyl-3-oxo-6-octenoyl-CoA + CoA <=> 5-Methylhex-4-enoyl-CoA + Acetyl-CoA (R08091, EC 2.3.1.16). Catalysed by acetyl-CoA acyltransferase: ABFZ83_09660.
(2E)-5-Methylhexa-2,4-dienoyl-CoA <=> 3-Hydroxy-5-methylhex-4-enoyl-CoA. (2E)-5-Methylhexa-2,4-dienoyl-CoA + H2O <=> 3-Hydroxy-5-methylhex-4-enoyl-CoA (R08093, EC 4.2.1.17). Catalysed by 3-hydroxyacyl-CoA dehydrogenase / enoyl-CoA hydratase / 3-hydroxybutyryl-CoA epimerase: ABFZ83_05200.
3-Hydroxy-5-methylhex-4-enoyl-CoA <=> 5-Methyl-3-oxo-4-hexenoyl-CoA. 3-Hydroxy-5-methylhex-4-enoyl-CoA + NAD+ <=> 5-Methyl-3-oxo-4-hexenoyl-CoA + NADH + H+ (R08094, EC 1.1.1.35). Catalysed by 3-hydroxyacyl-CoA dehydrogenase / enoyl-CoA hydratase / 3-hydroxybutyryl-CoA epimerase: ABFZ83_05200.
5-Methyl-3-oxo-4-hexenoyl-CoA <=> 3-Methylcrotonyl-CoA. 5-Methyl-3-oxo-4-hexenoyl-CoA + CoA <=> 3-Methylcrotonyl-CoA + Acetyl-CoA (R08095, EC 2.3.1.16). Catalysed by acetyl-CoA acyltransferase: ABFZ83_09660.
2,3,4,5-Tetrahydrodipicolinate <=> (2S,4S)-4-Hydroxy-2,3,4,5-tetrahydrodipicolinate. 2,3,4,5-Tetrahydrodipicolinate + NAD+ + H2O <=> (2S,4S)-4-Hydroxy-2,3,4,5-tetrahydrodipicolinate + NADH + H+ (R04198, EC 1.17.1.8). Catalysed by 4-hydroxy-tetrahydrodipicolinate reductase: dapB (ABFZ83_11790).
2,3,4,5-Tetrahydrodipicolinate <=> (2S,4S)-4-Hydroxy-2,3,4,5-tetrahydrodipicolinate. 2,3,4,5-Tetrahydrodipicolinate + NADP+ + H2O <=> (2S,4S)-4-Hydroxy-2,3,4,5-tetrahydrodipicolinate + NADPH + H+ (R04199, EC 1.17.1.8). Catalysed by 4-hydroxy-tetrahydrodipicolinate reductase: dapB.
2,3,4,5-Tetrahydrodipicolinate <=> N-Succinyl-2-L-amino-6-oxoheptanedioate. Succinyl-CoA + 2,3,4,5-Tetrahydrodipicolinate + H2O <=> CoA + N-Succinyl-2-L-amino-6-oxoheptanedioate (R04365, EC 2.3.1.117). Catalysed by 2,3,4,5-tetrahydropyridine-2,6-dicarboxylate N-succinyltransferase: dapD (ABFZ83_12390).
1,2-Dichloroethane <=> 2-Chloroethanol. 1,2-Dichloroethane + H2O <=> 2-Chloroethanol + Hydrochloric acid (R05284, EC 3.8.1.5). Catalysed by haloalkane dehalogenase: ABFZ83_04075.
trans-1,3-Dichloropropene <=> trans-3-Chloro-2-propene-1-ol. trans-1,3-Dichloropropene + H2O <=> trans-3-Chloro-2-propene-1-ol + Hydrochloric acid (R05367, EC 3.8.1.5). Catalysed by haloalkane dehalogenase: ABFZ83_04075.
trans-3-Chloro-2-propene-1-ol <=> trans-3-Chloroallyl aldehyde. trans-3-Chloro-2-propene-1-ol + NAD+ <=> trans-3-Chloroallyl aldehyde + NADH + H+ (R05233, EC 1.1.1.1). Catalysed by S-(hydroxymethyl)glutathione dehydrogenase / alcohol dehydrogenase: ABFZ83_05265.
cis-1,3-Dichloropropene <=> cis-3-Chloro-2-propene-1-ol. cis-1,3-Dichloropropene + H2O <=> cis-3-Chloro-2-propene-1-ol + Hydrochloric acid (R05368, EC 3.8.1.5). Catalysed by haloalkane dehalogenase: ABFZ83_04075.
cis-3-Chloro-2-propene-1-ol <=> cis-3-Chloroallyl aldehyde. cis-3-Chloro-2-propene-1-ol + NAD+ <=> cis-3-Chloroallyl aldehyde + NADH + H+ (R05234, EC 1.1.1.1). Catalysed by S-(hydroxymethyl)glutathione dehydrogenase / alcohol dehydrogenase: ABFZ83_05265.
1,3,4,6-Tetrachloro-1,4-cyclohexadiene <=> 2,4,5-Trichloro-2,5-cyclohexadiene-1-ol. 1,3,4,6-Tetrachloro-1,4-cyclohexadiene + H2O <=> 2,4,5-Trichloro-2,5-cyclohexadiene-1-ol + Hydrochloric acid (R05369, EC 3.8.1.5). Catalysed by haloalkane dehalogenase: ABFZ83_04075.
2,4,5-Trichloro-2,5-cyclohexadiene-1-ol <=> 2,5-Dichloro-2,5-cyclohexadiene-1,4-diol. 2,4,5-Trichloro-2,5-cyclohexadiene-1-ol + H2O <=> 2,5-Dichloro-2,5-cyclohexadiene-1,4-diol + Hydrochloric acid (R05370, EC 3.8.1.5). Catalysed by haloalkane dehalogenase: ABFZ83_04075.
Benzoylacetyl-CoA <=> Benzoyl-CoA. Benzoylacetyl-CoA + CoA <=> Benzoyl-CoA + Acetyl-CoA (R05506, EC 2.3.1.16). Catalysed by acetyl-CoA acyltransferase: ABFZ83_09660.
1-Hydroxymethylnaphthalene <=> 1-Naphthaldehyde. 1-Hydroxymethylnaphthalene + NAD+ <=> 1-Naphthaldehyde + NADH + H+ (R06917, EC 1.1.1.1). Catalysed by S-(hydroxymethyl)glutathione dehydrogenase / alcohol dehydrogenase: ABFZ83_05265.
(2-Naphthyl)methanol <=> 2-Naphthaldehyde. (2-Naphthyl)methanol + NAD+ <=> 2-Naphthaldehyde + NADH + H+ (R06927, EC 1.1.1.1). Catalysed by S-(hydroxymethyl)glutathione dehydrogenase / alcohol dehydrogenase: ABFZ83_05265.
Phenylacetonitrile <=> Phenylacetic acid. Phenylacetonitrile + 2 H2O <=> Phenylacetic acid + Ammonia (R07855, EC 3.5.5.1). Catalysed by nitrilase: ABFZ83_01515.
beta-1,2,3,4,5,6-Hexachlorocyclohexane <=> beta-2,3,4,5,6-Pentachlorocyclohexanol. beta-1,2,3,4,5,6-Hexachlorocyclohexane + H2O <=> beta-2,3,4,5,6-Pentachlorocyclohexanol + Hydrochloric acid (R07669, EC 3.8.1.5). Catalysed by haloalkane dehalogenase: ABFZ83_04075.
beta-2,3,4,5,6-Pentachlorocyclohexanol <=> beta-2,3,5,6-Tetrachloro-1,4-cyclohexanediol. beta-2,3,4,5,6-Pentachlorocyclohexanol + H2O <=> beta-2,3,5,6-Tetrachloro-1,4-cyclohexanediol + Hydrochloric acid (R07670, EC 3.8.1.5). Catalysed by haloalkane dehalogenase: ABFZ83_04075.
Benzonitrile <=> Benzoate. Benzonitrile + 2 H2O <=> Benzoate + Ammonia (R05591, EC 3.5.5.1). Catalysed by nitrilase: ABFZ83_01515.
Trinitrotoluene <=> 4-Hydroxylamino-2,6-dinitrotoluene. Trinitrotoluene + 2 NADPH + 2 H+ <=> 4-Hydroxylamino-2,6-dinitrotoluene + 2 NADP+ + H2O (R08014, EC 1.-.-.-). Catalysed by nitroreductase / dihydropteridine reductase: nfsB (ABFZ83_00350).
Trinitrotoluene <=> 4-Hydroxylamino-2,6-dinitrotoluene. Trinitrotoluene + 2 NADH + 2 H+ <=> 4-Hydroxylamino-2,6-dinitrotoluene + 2 NAD+ + H2O (R08017, EC 1.-.-.-). Catalysed by nitroreductase / dihydropteridine reductase: nfsB.
Trinitrotoluene <=> 2-Hydroxylamino-4,6-dinitrotoluene. Trinitrotoluene + 2 NADH + 2 H+ <=> 2-Hydroxylamino-4,6-dinitrotoluene + 2 NAD+ + H2O (R08042, EC 1.-.-.-). Catalysed by nitroreductase / dihydropteridine reductase: nfsB.
3,24-Dioxocholest-4-en-26-oyl-CoA <=> 3-Oxochol-4-en-24-oyl-CoA. 3,24-Dioxocholest-4-en-26-oyl-CoA + CoA <=> 3-Oxochol-4-en-24-oyl-CoA + Propanoyl-CoA (R13467, EC 2.3.1.16). Catalysed by acetyl-CoA acyltransferase: ABFZ83_09660.
3,22-Dioxochol-4-en-24-oyl-CoA <=> 3-Oxopregnene-20-carboxyl-CoA. 3,22-Dioxochol-4-en-24-oyl-CoA + CoA <=> 3-Oxopregnene-20-carboxyl-CoA + Acetyl-CoA (R13471, EC 2.3.1.16). Catalysed by acetyl-CoA acyltransferase: ABFZ83_09660.
3-[(3aS,4S,5R,7aS)-5-Hydroxy-7a-methyl-1-oxooctahydro-1H-inden-4-yl]-3-oxopropanoyl-CoA <=> (3aS,4S,5R,7aS)-5-Hydroxy-7a-methyl-1-oxooctahydro-1H-indene-4-carboxyl-CoA + Acetyl-CoA. 3-[(3aS,4S,5R,7aS)-5-Hydroxy-7a-methyl-1-oxooctahydro-1H-inden-4-yl]-3-oxopropanoyl-CoA + CoA <=> (3aS,4S,5R,7aS)-5-Hydroxy-7a-methyl-1-oxooctahydro-1H-indene-4-carboxyl-CoA + Acetyl-CoA (R13479, EC 2.3.1.16). Catalysed by acetyl-CoA acyltransferase: ABFZ83_09660.
9-Carboxy-6-methyl-3,7-dioxononanoyl-CoA <=> 7-Carboxy-4-methyl-5-oxoheptanoyl-CoA. 9-Carboxy-6-methyl-3,7-dioxononanoyl-CoA + CoA <=> 7-Carboxy-4-methyl-5-oxoheptanoyl-CoA + Acetyl-CoA (R13483, EC 2.3.1.16). Catalysed by acetyl-CoA acyltransferase: ABFZ83_09660.

Other genes on the map:
ABFZ83_11235: 2Fe-2S iron-sulfur cluster-binding protein [K04755]

Modules complete in this genome:
Pentose phosphate pathway, non-oxidative phase, fructose-6P => ribose-5P (M00007)
Entner-Doudoroff pathway, glucose-6P => glyceraldehyde-3P + pyruvate (M00008)
Catechol ortho-cleavage, catechol => 3-oxoadipate (M00568)
CAM (Crassulacean acid metabolism), light (M00169)
Methylcitrate cycle (M00982)
